Thermoanaerobacter sp. X514 (ModelSEED/ProjectNotebooks): Glycolysis / Gluconeogenesis
Organism: Thermoanaerobacter sp. X514
16 reactions and 19 genes.
The model file names no subsystems; reactions are grouped by the subsystem or pathway that their identifiers have in BiGG, VMH, KEGG or MetaCyc, so a group may be only a fragment of its pathway.

reaction | equation | compartment | EC | gene rule | PMID
D-Glyceraldehyde-3-phosphate:NAD+ oxidoreductase(phosphorylating) | Glyceraldehyde3-phosphate + NAD + Phosphate ⇌ 1,3-Bisphospho-D-glycerate + NADH | cytosol | 1.2.1.12, 1.2.1.59 | peg_1274 | -
ATP:3-phospho-D-glycerate 1-phosphotransferase | 3-Phosphoglycerate + ATP + H+ ⇌ 1,3-Bisphospho-D-glycerate + ADP | cytosol | 2.7.2.3 | peg_1275 | -
acetyl-CoA:enzyme N6-(dihydrolipoyl)lysine S-acetyltransferase | Dihydrolipoamide + Acetyl-CoA ⇌ S-Acetyldihydrolipoamide + CoA | cytosol | 2.3.1.12 | peg_1978 | -
Ethanol:NAD+ oxidoreductase | NAD + Ethanol ⇌ Acetaldehyde + NADH + H+ | cytosol | 1.1.1.1, 1.1.1.71 | peg_611 or peg_1889 | -
D-Glyceraldehyde-3-phosphate ketol-isomerase | Glyceraldehyde3-phosphate ⇌ Glycerone-phosphate | cytosol | 5.3.1.1 | peg_1276 | -
Salicin 6-phosphate glucohydrolase | Salicin-6P + H2O ⇌ beta-D-Glucose 6-phosphate + Saligenin | cytosol | 3.2.1.86 | peg_259 | -
Arbutin 6-phosphate glucohydrolase | H2O + Arbutin-6P ⇌ Quinol + beta-D-Glucose 6-phosphate | cytosol | 3.2.1.86 | peg_259 | -
beta-D-Glucose 6-phosphate ketol-isomerase | beta-D-Glucose 6-phosphate ⇌ D-fructose-6-phosphate | cytosol | 5.3.1.9 | peg_1178 | -
alpha-D-Glucose 6-phosphate ketol-isomerase | D-glucose-6-phosphate ⇌ beta-D-Glucose 6-phosphate | cytosol | 5.1.3.15, 5.3.1.9 | peg_1178 | -
ATP:D-glucose 6-phosphotransferase | beta-D-Glucose + ATP ⇌ ADP + beta-D-Glucose 6-phosphate | cytosol | 2.7.1.1, 2.7.1.2 | peg_969 or peg_1036 or peg_48 | -
2-Phospho-D-glycerate hydro-lyase | 2-Phospho-D-glycerate ⇌ H2O + Phosphoenolpyruvate | cytosol | 4.2.1.11 | peg_1278 | -
ATP:pyruvate O2-phosphotransferase | ATP + Pyruvate ⇌ ADP + Phosphoenolpyruvate | cytosol | 2.7.1.40 | peg_1165 | -
2-Phospho-D-glycerate 2,3-phosphomutase | 2-Phospho-D-glycerate ⇌ 3-Phosphoglycerate | cytosol | 5.4.2.1, 5.4.2.11, 5.4.2.12 | peg_651 or peg_1277 | -
(S)-Lactate:NAD+ oxidoreductase | L-Lactate + NAD ⇌ NADH + Pyruvate + H+ | cytosol | 1.1.1.27 | peg_210 | -
pyruvate:thiamin diphosphate acetaldehydetransferase | Pyruvate + H+ + TPP → 2-Hydroxyethyl-ThPP + CO2 | cytosol | 1.2.4.1, 2.2.1.6, 4.1.1.1 | peg_12 and peg_19 | -
ATP:oxaloacetate carboxy-lyase (transphosphorylating) | ATP + H+ + Oxaloacetate → ADP + Phosphoenolpyruvate + CO2 | cytosol | 4.1.1.49 | peg_1254 | -